Tyrosine metabolism in Pseudoflavonifractor capillosus strain ATCC 29799
Subsystem of AGORA 1.03 Pseudoflavonifractor capillosus strain ATCC 29799, a genome-scale metabolic model of Pseudoflavonifractor capillosus strain ATCC 29799. It holds 4 reactions and 2 genes.

reaction | equation | compartment | EC | gene rule | PMID
Arogenate dehydrogenase (NAD+) | L-Arogenate + Nicotinamide adenine dinucleotide <=> carbon dioxide + Nicotinamide adenine dinucleotide - reduced + L-tyrosine | cytosol | - | 411467.6.peg.2157 | -
Tyrosine Transaminase | 2-Oxoglutarate + L-tyrosine <=> 3-(4-hydroxyphenyl)pyruvate + L-glutamate(1-) | cytosol | 2.6.1.1, 2.6.1.5, 2.6.1.57 | 411467.6.peg.1850 | -
prephenate dehydrogenase | Nicotinamide adenine dinucleotide + Prephenate => 3-(4-hydroxyphenyl)pyruvate + carbon dioxide + Nicotinamide adenine dinucleotide - reduced | cytosol | 1.3.1.12 | 411467.6.peg.2157 | -
PrephenateNADP+ oxidoreductase(decarboxylating) | Nicotinamide adenine dinucleotide phosphate + Prephenate => 3-(4-hydroxyphenyl)pyruvate + carbon dioxide + Nicotinamide adenine dinucleotide phosphate - reduced | cytosol | 1.3.1.13 | 411467.6.peg.2157 | -

Genes: 411467.6.peg.2157, 411467.6.peg.1850